Pathway: Degradation of aromatic compounds - Candidate division TM6 bacterium GW2011_GWF2_28_16
KEGG pathway tmg01220
Organism: Candidate division TM6 bacterium GW2011_GWF2_28_16 (Prokaryotes > Bacteria > Bacteria incertae sedis > Bacteria candidate phyla)
Derived from the reference map by orthology, which does not show that the pathway is active here.
Only part of this genome's gene assignments is listed here.
Class: Pathway map

[Reactions]
* 6-Hydroxyhexanoic acid => Adipate semialdehyde. 6-Hydroxyhexanoic acid + NADP+ <=> Adipate semialdehyde + NADPH + H+ (R05231, EC 1.1.1.2). Catalysed by alcohol dehydrogenase (NADP+): US01_C0001G0638.
